Folate Metabolism in Mycoplasmoides genitalium G37
Subsystem of iPS189 (karthik1290/Metrec), a genome-scale metabolic model of Mycoplasmoides genitalium G37. It holds 3 reactions and 2 genes.
The model file names no subsystems; reactions are grouped by the subsystem or pathway that their identifiers have in BiGG, VMH, KEGG or MetaCyc, so a group may be only a fragment of its pathway.

1. dihydrofolate reductase
   NADP+ + 7 8 Dihydrofolate <=> Nicotinamide adenine dinucleotide phosphate reduced + Folate  (cytoplasm or cytosol)
   Genes: MG228

2. methylenetetrahydrofolate dehydrogenase NADP, EC 1.5.1.5
   NADP+ + 5 10 Methylenetetrahydrofolate <=> Nicotinamide adenine dinucleotide phosphate reduced + 5 10 Methenyltetrahydrofolate  (cytoplasm or cytosol)
   Genes: MG013

3. methenyltetrahydrofolate cyclohydrolase, EC 1.5.1.15, 3.5.4.9
   H2O + 5 10 Methenyltetrahydrofolate <=> H + 10_Formyltetrahydrofolate  (cytoplasm or cytosol)
   Genes: MG013